Zeatin biosynthesis in Streptococcus pyogenes serotype M4 (strain MGAS10750)
Subsystem of Path2Models BMID000000140608, a genome-scale metabolic model of Streptococcus pyogenes serotype M4 (strain MGAS10750). It holds 1 reaction and 1 gene.
The model assigns no subsystems; reactions are grouped by the KEGG pathway of their KEGG reaction, so a group may be only a fragment of its pathway. Arrows are two-way because the pipeline did not curate directions.

1. delta2-isopentenyl-diphosphate:tRNA isopentenyltransferase, EC 2.5.1.75, 2.5.1.8
   Dimethylallyl diphosphate + polynucleotide ⇌ diphosphate(3-) + tRNA containing 6-isopentenyladenosine  (intracellular)
   Genes: MGAS10750_Spy0816